One subsystem of Roseibacterium-elongatum (paromita98/RECONSTRUCTION-OF-GENOME-SCALE-METABOLIC-MODEL), a genome-scale metabolic model of Roseicyclus elongatus: 9 reactions and 1 gene.

1. (2E,6E)-farnesyl-diphosphate:isopentenyl-diphosphate cistransferase (adding 8 isopentenyl units), EC 2.5.1.31
   7 Isopentenyldiphosphate + trans,trans,cis-Geranylgeranyl diphosphate -> 7 PPi + 7 H+ + Bactoprenyl diphosphate  (cytosol)
   Genes: NZ_CP004372_1_2592819_2593520

2. Undecaprenyl-diphosphate phosphohydrolase, EC 3.6.1.27
   H2O + Bactoprenyl diphosphate -> Phosphate + 2 H+ + Undecaprenylphosphate  (cytosol)

3. trans,trans,cis-geranylgeranyl-diphosphate:isopentenyl-diphosphate, EC 2.5.1.31
   H+ + Isopentenyldiphosphate + trans,trans,cis-Geranylgeranyl diphosphate -> PPi + ditrans,dicis-Pentaprenyl diphosphate  (cytosol)
   Genes: NZ_CP004372_1_2592819_2593520

4. ditrans,dicis-pentaprenyl-diphosphate:isopentenyl-diphosphate, EC 2.5.1.31
   Isopentenyldiphosphate + ditrans,dicis-Pentaprenyl diphosphate -> PPi + H+ + ditrans,tricis-Hexaprenyl diphosphate  (cytosol)
   Genes: NZ_CP004372_1_2592819_2593520

5. ditrans,tricis-hexaprenyl-diphosphate:isopentenyl-diphosphate, EC 2.5.1.31
   Isopentenyldiphosphate + ditrans,tricis-Hexaprenyl diphosphate -> PPi + H+ + ditrans,tetracis-Heptaprenyl diphosphate  (cytosol)
   Genes: NZ_CP004372_1_2592819_2593520

6. ditrans,tetracis-heptaprenyl-diphosphate:isopentenyl-diphosphate, EC 2.5.1.31
   Isopentenyldiphosphate + ditrans,tetracis-Heptaprenyl diphosphate -> PPi + H+ + ditrans,pentacis-Octaprenyl diphosphate  (cytosol)
   Genes: NZ_CP004372_1_2592819_2593520

7. ditrans,pentacis-octaprenyl-diphosphate:isopentenyl-diphosphate, EC 2.5.1.31
   Isopentenyldiphosphate + ditrans,pentacis-Octaprenyl diphosphate -> PPi + H+ + ditrans,hexacis-Nonaprenyl diphosphate  (cytosol)
   Genes: NZ_CP004372_1_2592819_2593520

8. ditrans,hexacis-nonaprenyl-diphosphate:isopentenyl-diphosphate, EC 2.5.1.31
   Isopentenyldiphosphate + ditrans,hexacis-Nonaprenyl diphosphate -> PPi + 3 H+ + all trans Decaprenyl diphosphate  (cytosol)
   Genes: NZ_CP004372_1_2592819_2593520

9. Di-trans-poly-cis-decaprenylcistransferase, EC 2.5.1.31
   Isopentenyldiphosphate + all trans Decaprenyl diphosphate -> PPi + H+ + Bactoprenyl diphosphate  (cytosol)
   Genes: NZ_CP004372_1_2592819_2593520

Subsystem: di-trans,poly-cis-undecaprenyl phosphate biosynthesis